Path2Models BMID000000142827: Nitrotoluene degradation
Organism: Helicobacter pylori (strain SouthAfrica7)
1 reaction and 4 genes.
The model assigns no subsystems; reactions are grouped by the KEGG pathway of their KEGG reaction, so a group may be only a fragment of its pathway. Arrows are two-way because the pipeline did not curate directions.

reaction | equation | compartment | EC | gene rule | PMID
MNXR17778_i: R08034 | 2,4-Diamino-6-nitrotoluene <-> 2,4-Diamino-6-hydroxylaminotoluene | intracellular | 1.12.7.2, 1.12.99.6, 1.2.7.1, 1.2.7.4, 1.2.99.2, 2.1.1.245 | HPSA_05390 or HPSA_05395 or HPSA_05400 or HPSA_05405 | -

Genes: HPSA_05390, HPSA_05395, HPSA_05400, HPSA_05405